Reactions with no subsystem in an organism or community that the file does not name (part 7 of 11)
Subsystem of yeast (jcapels/SLIMErpy), a genome-scale metabolic model of an organism or community that the file does not name. It holds 2253 reactions.

reaction | equation | compartment | EC | gene rule | PMID
MLCL (2-16:1, 3-16:1, 4-18:1):PC (1-16:0, 2-16:1) acyltransferase, mitochondrial membrane | monolysocardiolipin (2-16:1, 3-16:1, 4-18:1) + phosphatidylcholine (1-16:0, 2-16:1) <-> cardiolipin (1-16:1, 2-16:1, 3-16:1, 4-18:1) + 1-acylglycerophosphocholine (16:0) | mitochondrial membrane | - | - | -
MLCL (2-16:1, 3-16:1, 4-18:1):PC (1-16:1, 2-16:1) acyltransferase, mitochondrial membrane | monolysocardiolipin (2-16:1, 3-16:1, 4-18:1) + phosphatidylcholine (1-16:1, 2-16:1) <-> cardiolipin (1-16:1, 2-16:1, 3-16:1, 4-18:1) + 1-acylglycerophosphocholine (16:1) | mitochondrial membrane | - | - | -
MLCL (2-16:1, 3-16:1, 4-18:1):PC (1-18:0, 2-16:1) acyltransferase, mitochondrial membrane | monolysocardiolipin (2-16:1, 3-16:1, 4-18:1) + phosphatidylcholine (1-18:0, 2-16:1) <-> cardiolipin (1-16:1, 2-16:1, 3-16:1, 4-18:1) + 1-acylglycerophosphocholine (18:0) | mitochondrial membrane | - | - | -
MLCL (2-16:1, 3-16:1, 4-18:1):PC (1-18:1, 2-16:1) acyltransferase, mitochondrial membrane | monolysocardiolipin (2-16:1, 3-16:1, 4-18:1) + phosphatidylcholine (1-18:1, 2-16:1) <-> cardiolipin (1-16:1, 2-16:1, 3-16:1, 4-18:1) + 1-acylglycerophosphocholine (18:1) | mitochondrial membrane | - | - | -
MLCL (1-16:1, 2-16:1, 4-18:1):PC (1-16:1, 2-16:1) acyltransferase, mitochondrial membrane | monolysocardiolipin (1-16:1, 2-16:1, 4-18:1) + phosphatidylcholine (1-16:1, 2-16:1) <-> cardiolipin (1-16:1, 2-16:1, 3-16:1, 4-18:1) + 1-acylglycerophosphocholine (16:1) | mitochondrial membrane | - | - | -
MLCL (1-16:1, 2-16:1, 4-18:1):PC (1-18:0, 2-16:1) acyltransferase, mitochondrial membrane | monolysocardiolipin (1-16:1, 2-16:1, 4-18:1) + phosphatidylcholine (1-18:0, 2-16:1) <-> cardiolipin (1-16:1, 2-16:1, 3-16:1, 4-18:1) + 1-acylglycerophosphocholine (18:0) | mitochondrial membrane | - | - | -
MLCL (1-16:1, 2-16:1, 4-18:1):PC (1-18:1, 2-16:1) acyltransferase, mitochondrial membrane | monolysocardiolipin (1-16:1, 2-16:1, 4-18:1) + phosphatidylcholine (1-18:1, 2-16:1) <-> cardiolipin (1-16:1, 2-16:1, 3-16:1, 4-18:1) + 1-acylglycerophosphocholine (18:1) | mitochondrial membrane | - | - | -
MLCL (2-16:1, 3-16:0, 4-18:1):PC (1-18:1, 2-16:1) acyltransferase, mitochondrial membrane | monolysocardiolipin (2-16:1, 3-16:0, 4-18:1) + phosphatidylcholine (1-18:1, 2-16:1) <-> cardiolipin (1-16:1, 2-16:1, 3-16:0, 4-18:1) + 1-acylglycerophosphocholine (18:1) | mitochondrial membrane | - | - | -
MLCL (2-16:1, 3-16:0, 4-18:1):PC (1-16:0, 2-16:1) acyltransferase, mitochondrial membrane | monolysocardiolipin (2-16:1, 3-16:0, 4-18:1) + phosphatidylcholine (1-16:0, 2-16:1) <-> cardiolipin (1-16:1, 2-16:1, 3-16:0, 4-18:1) + 1-acylglycerophosphocholine (16:0) | mitochondrial membrane | - | - | -
MLCL (2-16:1, 3-16:0, 4-18:1):PC (1-18:0, 2-16:1) acyltransferase, mitochondrial membrane | monolysocardiolipin (2-16:1, 3-16:0, 4-18:1) + phosphatidylcholine (1-18:0, 2-16:1) <-> cardiolipin (1-16:1, 2-16:1, 3-16:0, 4-18:1) + 1-acylglycerophosphocholine (18:0) | mitochondrial membrane | - | - | -
MLCL (2-16:1, 3-16:0, 4-18:1):PC (1-18:0, 2-18:1) acyltransferase, mitochondrial membrane | monolysocardiolipin (2-16:1, 3-16:0, 4-18:1) + phosphatidylcholine (1-18:0, 2-18:1) <-> cardiolipin (1-18:1, 2-16:1, 3-16:0, 4-18:1) + 1-acylglycerophosphocholine (18:0) | mitochondrial membrane | - | - | -
CL (1-18:1, 2-16:1, 3-16:0, 4-18:1) phospholipase (3-position), mitochondrial membrane | H2O + cardiolipin (1-18:1, 2-16:1, 3-16:0, 4-18:1) -> H+ + palmitate + monolysocardiolipin (1-18:1, 2-16:1, 4-18:1) | mitochondrial membrane | - | - | -
MLCL (1-18:1, 2-16:1, 4-18:1):PC (1-16:0, 2-16:1) acyltransferase, mitochondrial membrane | monolysocardiolipin (1-18:1, 2-16:1, 4-18:1) + phosphatidylcholine (1-16:0, 2-16:1) <-> cardiolipin (1-18:1, 2-16:1, 3-16:1, 4-18:1) + 1-acylglycerophosphocholine (16:0) | mitochondrial membrane | - | - | -
MLCL (2-16:1, 3-16:1, 4-18:1):PC (1-16:0, 2-18:1) acyltransferase, mitochondrial membrane | monolysocardiolipin (2-16:1, 3-16:1, 4-18:1) + phosphatidylcholine (1-16:0, 2-18:1) <-> cardiolipin (1-18:1, 2-16:1, 3-16:1, 4-18:1) + 1-acylglycerophosphocholine (16:0) | mitochondrial membrane | - | - | -
MLCL (2-16:1, 3-16:1, 4-18:1):PC (1-16:1, 2-18:1) acyltransferase, mitochondrial membrane | monolysocardiolipin (2-16:1, 3-16:1, 4-18:1) + phosphatidylcholine (1-16:1, 2-18:1) <-> cardiolipin (1-18:1, 2-16:1, 3-16:1, 4-18:1) + 1-acylglycerophosphocholine (16:1) | mitochondrial membrane | - | - | -
MLCL (2-16:1, 3-16:1, 4-18:1):PC (1-18:0, 2-18:1) acyltransferase, mitochondrial membrane | monolysocardiolipin (2-16:1, 3-16:1, 4-18:1) + phosphatidylcholine (1-18:0, 2-18:1) <-> cardiolipin (1-18:1, 2-16:1, 3-16:1, 4-18:1) + 1-acylglycerophosphocholine (18:0) | mitochondrial membrane | - | - | -
MLCL (2-16:1, 3-16:1, 4-18:1):PC (1-18:1, 2-18:1) acyltransferase, mitochondrial membrane | monolysocardiolipin (2-16:1, 3-16:1, 4-18:1) + phosphatidylcholine (1-18:1, 2-18:1) <-> cardiolipin (1-18:1, 2-16:1, 3-16:1, 4-18:1) + 1-acylglycerophosphocholine (18:1) | mitochondrial membrane | - | - | -
MLCL (1-18:1, 2-16:1, 4-18:1):PC (1-16:1, 2-16:1) acyltransferase, mitochondrial membrane | monolysocardiolipin (1-18:1, 2-16:1, 4-18:1) + phosphatidylcholine (1-16:1, 2-16:1) <-> cardiolipin (1-18:1, 2-16:1, 3-16:1, 4-18:1) + 1-acylglycerophosphocholine (16:1) | mitochondrial membrane | - | - | -
MLCL (1-18:1, 2-16:1, 4-18:1):PC (1-18:0, 2-16:1) acyltransferase, mitochondrial membrane | monolysocardiolipin (1-18:1, 2-16:1, 4-18:1) + phosphatidylcholine (1-18:0, 2-16:1) <-> cardiolipin (1-18:1, 2-16:1, 3-16:1, 4-18:1) + 1-acylglycerophosphocholine (18:0) | mitochondrial membrane | - | - | -
MLCL (1-18:1, 2-16:1, 4-18:1):PC (1-18:1, 2-16:1) acyltransferase, mitochondrial membrane | monolysocardiolipin (1-18:1, 2-16:1, 4-18:1) + phosphatidylcholine (1-18:1, 2-16:1) <-> cardiolipin (1-18:1, 2-16:1, 3-16:1, 4-18:1) + 1-acylglycerophosphocholine (18:1) | mitochondrial membrane | - | - | -
MLCL (2-16:1, 3-16:0, 4-18:1):PC (1-18:1, 2-18:1) acyltransferase, mitochondrial membrane | monolysocardiolipin (2-16:1, 3-16:0, 4-18:1) + phosphatidylcholine (1-18:1, 2-18:1) <-> cardiolipin (1-18:1, 2-16:1, 3-16:0, 4-18:1) + 1-acylglycerophosphocholine (18:1) | mitochondrial membrane | - | - | -
MLCL (2-16:1, 3-16:0, 4-18:1):PC (1-16:0, 2-18:1) acyltransferase, mitochondrial membrane | monolysocardiolipin (2-16:1, 3-16:0, 4-18:1) + phosphatidylcholine (1-16:0, 2-18:1) <-> cardiolipin (1-18:1, 2-16:1, 3-16:0, 4-18:1) + 1-acylglycerophosphocholine (16:0) | mitochondrial membrane | - | - | -
MLCL (2-16:1, 3-16:0, 4-18:1):PC (1-16:1, 2-18:1) acyltransferase, mitochondrial membrane | monolysocardiolipin (2-16:1, 3-16:0, 4-18:1) + phosphatidylcholine (1-16:1, 2-18:1) <-> cardiolipin (1-18:1, 2-16:1, 3-16:0, 4-18:1) + 1-acylglycerophosphocholine (16:1) | mitochondrial membrane | - | - | -
MLCL (2-18:1, 3-16:0, 4-16:1):PC (1-16:1, 2-16:1) acyltransferase, mitochondrial membrane | monolysocardiolipin (2-18:1, 3-16:0, 4-16:1) + phosphatidylcholine (1-16:1, 2-16:1) <-> cardiolipin (1-16:1, 2-18:1, 3-16:0, 4-16:1) + 1-acylglycerophosphocholine (16:1) | mitochondrial membrane | - | - | -
CL (1-16:1, 2-18:1, 3-16:0, 4-16:1) phospholipase (3-position), mitochondrial membrane | H2O + cardiolipin (1-16:1, 2-18:1, 3-16:0, 4-16:1) -> H+ + palmitate + monolysocardiolipin (1-16:1, 2-18:1, 4-16:1) | mitochondrial membrane | - | - | -
MLCL (1-16:1, 2-18:1, 4-16:1):PC (1-16:0, 2-16:1) acyltransferase, mitochondrial membrane | monolysocardiolipin (1-16:1, 2-18:1, 4-16:1) + phosphatidylcholine (1-16:0, 2-16:1) <-> cardiolipin (1-16:1, 2-18:1, 3-16:1, 4-16:1) + 1-acylglycerophosphocholine (16:0) | mitochondrial membrane | - | - | -
MLCL (2-18:1, 3-16:1, 4-16:1):PC (1-16:0, 2-16:1) acyltransferase, mitochondrial membrane | monolysocardiolipin (2-18:1, 3-16:1, 4-16:1) + phosphatidylcholine (1-16:0, 2-16:1) <-> cardiolipin (1-16:1, 2-18:1, 3-16:1, 4-16:1) + 1-acylglycerophosphocholine (16:0) | mitochondrial membrane | - | - | -
MLCL (2-18:1, 3-16:1, 4-16:1):PC (1-16:1, 2-16:1) acyltransferase, mitochondrial membrane | monolysocardiolipin (2-18:1, 3-16:1, 4-16:1) + phosphatidylcholine (1-16:1, 2-16:1) <-> cardiolipin (1-16:1, 2-18:1, 3-16:1, 4-16:1) + 1-acylglycerophosphocholine (16:1) | mitochondrial membrane | - | - | -
MLCL (2-18:1, 3-16:1, 4-16:1):PC (1-18:0, 2-16:1) acyltransferase, mitochondrial membrane | monolysocardiolipin (2-18:1, 3-16:1, 4-16:1) + phosphatidylcholine (1-18:0, 2-16:1) <-> cardiolipin (1-16:1, 2-18:1, 3-16:1, 4-16:1) + 1-acylglycerophosphocholine (18:0) | mitochondrial membrane | - | - | -
MLCL (2-18:1, 3-16:1, 4-16:1):PC (1-18:1, 2-16:1) acyltransferase, mitochondrial membrane | monolysocardiolipin (2-18:1, 3-16:1, 4-16:1) + phosphatidylcholine (1-18:1, 2-16:1) <-> cardiolipin (1-16:1, 2-18:1, 3-16:1, 4-16:1) + 1-acylglycerophosphocholine (18:1) | mitochondrial membrane | - | - | -
MLCL (1-16:1, 2-18:1, 4-16:1):PC (1-16:1, 2-16:1) acyltransferase, mitochondrial membrane | monolysocardiolipin (1-16:1, 2-18:1, 4-16:1) + phosphatidylcholine (1-16:1, 2-16:1) <-> cardiolipin (1-16:1, 2-18:1, 3-16:1, 4-16:1) + 1-acylglycerophosphocholine (16:1) | mitochondrial membrane | - | - | -
MLCL (1-16:1, 2-18:1, 4-16:1):PC (1-18:0, 2-16:1) acyltransferase, mitochondrial membrane | monolysocardiolipin (1-16:1, 2-18:1, 4-16:1) + phosphatidylcholine (1-18:0, 2-16:1) <-> cardiolipin (1-16:1, 2-18:1, 3-16:1, 4-16:1) + 1-acylglycerophosphocholine (18:0) | mitochondrial membrane | - | - | -
MLCL (1-16:1, 2-18:1, 4-16:1):PC (1-18:1, 2-16:1) acyltransferase, mitochondrial membrane | monolysocardiolipin (1-16:1, 2-18:1, 4-16:1) + phosphatidylcholine (1-18:1, 2-16:1) <-> cardiolipin (1-16:1, 2-18:1, 3-16:1, 4-16:1) + 1-acylglycerophosphocholine (18:1) | mitochondrial membrane | - | - | -
MLCL (2-18:1, 3-16:0, 4-16:1):PC (1-18:1, 2-16:1) acyltransferase, mitochondrial membrane | monolysocardiolipin (2-18:1, 3-16:0, 4-16:1) + phosphatidylcholine (1-18:1, 2-16:1) <-> cardiolipin (1-16:1, 2-18:1, 3-16:0, 4-16:1) + 1-acylglycerophosphocholine (18:1) | mitochondrial membrane | - | - | -
MLCL (2-18:1, 3-16:0, 4-16:1):PC (1-16:0, 2-16:1) acyltransferase, mitochondrial membrane | monolysocardiolipin (2-18:1, 3-16:0, 4-16:1) + phosphatidylcholine (1-16:0, 2-16:1) <-> cardiolipin (1-16:1, 2-18:1, 3-16:0, 4-16:1) + 1-acylglycerophosphocholine (16:0) | mitochondrial membrane | - | - | -
MLCL (2-18:1, 3-16:0, 4-16:1):PC (1-18:0, 2-16:1) acyltransferase, mitochondrial membrane | monolysocardiolipin (2-18:1, 3-16:0, 4-16:1) + phosphatidylcholine (1-18:0, 2-16:1) <-> cardiolipin (1-16:1, 2-18:1, 3-16:0, 4-16:1) + 1-acylglycerophosphocholine (18:0) | mitochondrial membrane | - | - | -
MLCL (2-18:1, 3-16:0, 4-16:1):PC (1-18:0, 2-18:1) acyltransferase, mitochondrial membrane | monolysocardiolipin (2-18:1, 3-16:0, 4-16:1) + phosphatidylcholine (1-18:0, 2-18:1) <-> 1-acylglycerophosphocholine (18:0) + cardiolipin (1-18:1, 2-18:1, 3-16:0, 4-16:1) | mitochondrial membrane | - | - | -
MLCL (2-18:1, 3-16:1, 4-16:1):PC (1-18:0, 2-18:1) acyltransferase, mitochondrial membrane | monolysocardiolipin (2-18:1, 3-16:1, 4-16:1) + phosphatidylcholine (1-18:0, 2-18:1) <-> 1-acylglycerophosphocholine (18:0) + cardiolipin (1-18:1, 2-18:1, 3-16:1, 4-16:1) | mitochondrial membrane | - | - | -
MLCL (2-18:1, 3-18:0, 4-16:1):PC (1-18:0, 2-16:1) acyltransferase, mitochondrial membrane | monolysocardiolipin (2-18:1, 3-18:0, 4-16:1) + phosphatidylcholine (1-18:0, 2-16:1) <-> cardiolipin (1-16:1, 2-18:1, 3-18:0, 4-16:1) + 1-acylglycerophosphocholine (18:0) | mitochondrial membrane | - | - | -
CL (1-16:1, 2-18:1, 3-18:0, 4-16:1) phospholipase (3-position), mitochondrial membrane | H2O + cardiolipin (1-16:1, 2-18:1, 3-18:0, 4-16:1) -> H+ + stearate + monolysocardiolipin (1-16:1, 2-18:1, 4-16:1) | mitochondrial membrane | - | - | -
MLCL (1-16:1, 2-18:1, 4-16:1):PC (1-16:0, 2-18:1) acyltransferase, mitochondrial membrane | monolysocardiolipin (1-16:1, 2-18:1, 4-16:1) + phosphatidylcholine (1-16:0, 2-18:1) <-> cardiolipin (1-16:1, 2-18:1, 3-18:1, 4-16:1) + 1-acylglycerophosphocholine (16:0) | mitochondrial membrane | - | - | -
MLCL (2-18:1, 3-18:1, 4-16:1):PC (1-16:0, 2-16:1) acyltransferase, mitochondrial membrane | monolysocardiolipin (2-18:1, 3-18:1, 4-16:1) + phosphatidylcholine (1-16:0, 2-16:1) <-> cardiolipin (1-16:1, 2-18:1, 3-18:1, 4-16:1) + 1-acylglycerophosphocholine (16:0) | mitochondrial membrane | - | - | -
MLCL (2-18:1, 3-18:1, 4-16:1):PC (1-16:1, 2-16:1) acyltransferase, mitochondrial membrane | monolysocardiolipin (2-18:1, 3-18:1, 4-16:1) + phosphatidylcholine (1-16:1, 2-16:1) <-> cardiolipin (1-16:1, 2-18:1, 3-18:1, 4-16:1) + 1-acylglycerophosphocholine (16:1) | mitochondrial membrane | - | - | -
MLCL (2-18:1, 3-18:1, 4-16:1):PC (1-18:0, 2-16:1) acyltransferase, mitochondrial membrane | monolysocardiolipin (2-18:1, 3-18:1, 4-16:1) + phosphatidylcholine (1-18:0, 2-16:1) <-> cardiolipin (1-16:1, 2-18:1, 3-18:1, 4-16:1) + 1-acylglycerophosphocholine (18:0) | mitochondrial membrane | - | - | -
MLCL (2-18:1, 3-18:1, 4-16:1):PC (1-18:1, 2-16:1) acyltransferase, mitochondrial membrane | monolysocardiolipin (2-18:1, 3-18:1, 4-16:1) + phosphatidylcholine (1-18:1, 2-16:1) <-> cardiolipin (1-16:1, 2-18:1, 3-18:1, 4-16:1) + 1-acylglycerophosphocholine (18:1) | mitochondrial membrane | - | - | -
MLCL (1-16:1, 2-18:1, 4-16:1):PC (1-16:1, 2-18:1) acyltransferase, mitochondrial membrane | monolysocardiolipin (1-16:1, 2-18:1, 4-16:1) + phosphatidylcholine (1-16:1, 2-18:1) <-> cardiolipin (1-16:1, 2-18:1, 3-18:1, 4-16:1) + 1-acylglycerophosphocholine (16:1) | mitochondrial membrane | - | - | -
MLCL (1-16:1, 2-18:1, 4-16:1):PC (1-18:0, 2-18:1) acyltransferase, mitochondrial membrane | monolysocardiolipin (1-16:1, 2-18:1, 4-16:1) + phosphatidylcholine (1-18:0, 2-18:1) <-> cardiolipin (1-16:1, 2-18:1, 3-18:1, 4-16:1) + 1-acylglycerophosphocholine (18:0) | mitochondrial membrane | - | - | -
MLCL (1-16:1, 2-18:1, 4-16:1):PC (1-18:1, 2-18:1) acyltransferase, mitochondrial membrane | monolysocardiolipin (1-16:1, 2-18:1, 4-16:1) + phosphatidylcholine (1-18:1, 2-18:1) <-> cardiolipin (1-16:1, 2-18:1, 3-18:1, 4-16:1) + 1-acylglycerophosphocholine (18:1) | mitochondrial membrane | - | - | -
MLCL (2-18:1, 3-16:0, 4-16:1):PC (1-18:1, 2-18:1) acyltransferase, mitochondrial membrane | monolysocardiolipin (2-18:1, 3-16:0, 4-16:1) + phosphatidylcholine (1-18:1, 2-18:1) <-> 1-acylglycerophosphocholine (18:1) + cardiolipin (1-18:1, 2-18:1, 3-16:0, 4-16:1) | mitochondrial membrane | - | - | -
MLCL (2-18:1, 3-16:1, 4-16:1):PC (1-18:1, 2-18:1) acyltransferase, mitochondrial membrane | monolysocardiolipin (2-18:1, 3-16:1, 4-16:1) + phosphatidylcholine (1-18:1, 2-18:1) <-> 1-acylglycerophosphocholine (18:1) + cardiolipin (1-18:1, 2-18:1, 3-16:1, 4-16:1) | mitochondrial membrane | - | - | -
MLCL (2-18:1, 3-18:0, 4-16:1):PC (1-18:1, 2-16:1) acyltransferase, mitochondrial membrane | monolysocardiolipin (2-18:1, 3-18:0, 4-16:1) + phosphatidylcholine (1-18:1, 2-16:1) <-> cardiolipin (1-16:1, 2-18:1, 3-18:0, 4-16:1) + 1-acylglycerophosphocholine (18:1) | mitochondrial membrane | - | - | -
MLCL (2-18:1, 3-18:0, 4-16:1):PC (1-16:0, 2-16:1) acyltransferase, mitochondrial membrane | monolysocardiolipin (2-18:1, 3-18:0, 4-16:1) + phosphatidylcholine (1-16:0, 2-16:1) <-> cardiolipin (1-16:1, 2-18:1, 3-18:0, 4-16:1) + 1-acylglycerophosphocholine (16:0) | mitochondrial membrane | - | - | -
MLCL (2-18:1, 3-18:0, 4-16:1):PC (1-16:1, 2-16:1) acyltransferase, mitochondrial membrane | monolysocardiolipin (2-18:1, 3-18:0, 4-16:1) + phosphatidylcholine (1-16:1, 2-16:1) <-> cardiolipin (1-16:1, 2-18:1, 3-18:0, 4-16:1) + 1-acylglycerophosphocholine (16:1) | mitochondrial membrane | - | - | -
MLCL (2-18:1, 3-16:0, 4-16:1):PC (1-16:1, 2-18:1) acyltransferase, mitochondrial membrane | monolysocardiolipin (2-18:1, 3-16:0, 4-16:1) + phosphatidylcholine (1-16:1, 2-18:1) <-> 1-acylglycerophosphocholine (16:1) + cardiolipin (1-18:1, 2-18:1, 3-16:0, 4-16:1) | mitochondrial membrane | - | - | -
MLCL (2-18:1, 3-16:1, 4-16:1):PC (1-16:1, 2-18:1) acyltransferase, mitochondrial membrane | monolysocardiolipin (2-18:1, 3-16:1, 4-16:1) + phosphatidylcholine (1-16:1, 2-18:1) <-> 1-acylglycerophosphocholine (16:1) + cardiolipin (1-18:1, 2-18:1, 3-16:1, 4-16:1) | mitochondrial membrane | - | - | -
MLCL (2-18:1, 3-18:0, 4-16:1):PC (1-16:1, 2-18:1) acyltransferase, mitochondrial membrane | monolysocardiolipin (2-18:1, 3-18:0, 4-16:1) + phosphatidylcholine (1-16:1, 2-18:1) <-> 1-acylglycerophosphocholine (16:1) + cardiolipin (1-18:1, 2-18:1, 3-18:0, 4-16:1) | mitochondrial membrane | - | - | -
MLCL (2-18:1, 3-18:1, 4-16:1):PC (1-16:1, 2-18:1) acyltransferase, mitochondrial membrane | monolysocardiolipin (2-18:1, 3-18:1, 4-16:1) + phosphatidylcholine (1-16:1, 2-18:1) <-> 1-acylglycerophosphocholine (16:1) + cardiolipin (1-18:1, 2-18:1, 3-18:1, 4-16:1) | mitochondrial membrane | - | - | -
MLCL (2-18:1, 3-16:0, 4-18:1):PC (1-16:1, 2-16:1) acyltransferase, mitochondrial membrane | monolysocardiolipin (2-18:1, 3-16:0, 4-18:1) + phosphatidylcholine (1-16:1, 2-16:1) <-> cardiolipin (1-16:1, 2-18:1, 3-16:0, 4-18:1) + 1-acylglycerophosphocholine (16:1) | mitochondrial membrane | - | - | -
CL (1-16:1, 2-18:1, 3-16:0, 4-18:1) phospholipase (3-position), mitochondrial membrane | H2O + cardiolipin (1-16:1, 2-18:1, 3-16:0, 4-18:1) -> H+ + palmitate + monolysocardiolipin (1-16:1, 2-18:1, 4-18:1) | mitochondrial membrane | - | - | -
MLCL (1-16:1, 2-18:1, 4-18:1):PC (1-16:0, 2-16:1) acyltransferase, mitochondrial membrane | monolysocardiolipin (1-16:1, 2-18:1, 4-18:1) + phosphatidylcholine (1-16:0, 2-16:1) <-> cardiolipin (1-16:1, 2-18:1, 3-16:1, 4-18:1) + 1-acylglycerophosphocholine (16:0) | mitochondrial membrane | - | - | -
MLCL (2-18:1, 3-16:1, 4-18:1):PC (1-16:0, 2-16:1) acyltransferase, mitochondrial membrane | monolysocardiolipin (2-18:1, 3-16:1, 4-18:1) + phosphatidylcholine (1-16:0, 2-16:1) <-> cardiolipin (1-16:1, 2-18:1, 3-16:1, 4-18:1) + 1-acylglycerophosphocholine (16:0) | mitochondrial membrane | - | - | -
MLCL (2-18:1, 3-16:1, 4-18:1):PC (1-16:1, 2-16:1) acyltransferase, mitochondrial membrane | monolysocardiolipin (2-18:1, 3-16:1, 4-18:1) + phosphatidylcholine (1-16:1, 2-16:1) <-> cardiolipin (1-16:1, 2-18:1, 3-16:1, 4-18:1) + 1-acylglycerophosphocholine (16:1) | mitochondrial membrane | - | - | -
MLCL (2-18:1, 3-16:1, 4-18:1):PC (1-18:0, 2-16:1) acyltransferase, mitochondrial membrane | monolysocardiolipin (2-18:1, 3-16:1, 4-18:1) + phosphatidylcholine (1-18:0, 2-16:1) <-> cardiolipin (1-16:1, 2-18:1, 3-16:1, 4-18:1) + 1-acylglycerophosphocholine (18:0) | mitochondrial membrane | - | - | -
MLCL (2-18:1, 3-16:1, 4-18:1):PC (1-18:1, 2-16:1) acyltransferase, mitochondrial membrane | monolysocardiolipin (2-18:1, 3-16:1, 4-18:1) + phosphatidylcholine (1-18:1, 2-16:1) <-> cardiolipin (1-16:1, 2-18:1, 3-16:1, 4-18:1) + 1-acylglycerophosphocholine (18:1) | mitochondrial membrane | - | - | -
MLCL (1-16:1, 2-18:1, 4-18:1):PC (1-16:1, 2-16:1) acyltransferase, mitochondrial membrane | monolysocardiolipin (1-16:1, 2-18:1, 4-18:1) + phosphatidylcholine (1-16:1, 2-16:1) <-> cardiolipin (1-16:1, 2-18:1, 3-16:1, 4-18:1) + 1-acylglycerophosphocholine (16:1) | mitochondrial membrane | - | - | -
MLCL (1-16:1, 2-18:1, 4-18:1):PC (1-18:0, 2-16:1) acyltransferase, mitochondrial membrane | monolysocardiolipin (1-16:1, 2-18:1, 4-18:1) + phosphatidylcholine (1-18:0, 2-16:1) <-> cardiolipin (1-16:1, 2-18:1, 3-16:1, 4-18:1) + 1-acylglycerophosphocholine (18:0) | mitochondrial membrane | - | - | -
MLCL (1-16:1, 2-18:1, 4-18:1):PC (1-18:1, 2-16:1) acyltransferase, mitochondrial membrane | monolysocardiolipin (1-16:1, 2-18:1, 4-18:1) + phosphatidylcholine (1-18:1, 2-16:1) <-> cardiolipin (1-16:1, 2-18:1, 3-16:1, 4-18:1) + 1-acylglycerophosphocholine (18:1) | mitochondrial membrane | - | - | -
MLCL (2-18:1, 3-18:0, 4-16:1):PC (1-18:1, 2-18:1) acyltransferase, mitochondrial membrane | monolysocardiolipin (2-18:1, 3-18:0, 4-16:1) + phosphatidylcholine (1-18:1, 2-18:1) <-> 1-acylglycerophosphocholine (18:1) + cardiolipin (1-18:1, 2-18:1, 3-18:0, 4-16:1) | mitochondrial membrane | - | - | -
MLCL (2-18:1, 3-18:1, 4-16:1):PC (1-18:1, 2-18:1) acyltransferase, mitochondrial membrane | monolysocardiolipin (2-18:1, 3-18:1, 4-16:1) + phosphatidylcholine (1-18:1, 2-18:1) <-> 1-acylglycerophosphocholine (18:1) + cardiolipin (1-18:1, 2-18:1, 3-18:1, 4-16:1) | mitochondrial membrane | - | - | -
MLCL (2-18:1, 3-16:0, 4-18:1):PC (1-18:1, 2-16:1) acyltransferase, mitochondrial membrane | monolysocardiolipin (2-18:1, 3-16:0, 4-18:1) + phosphatidylcholine (1-18:1, 2-16:1) <-> cardiolipin (1-16:1, 2-18:1, 3-16:0, 4-18:1) + 1-acylglycerophosphocholine (18:1) | mitochondrial membrane | - | - | -
MLCL (2-18:1, 3-16:0, 4-18:1):PC (1-16:0, 2-16:1) acyltransferase, mitochondrial membrane | monolysocardiolipin (2-18:1, 3-16:0, 4-18:1) + phosphatidylcholine (1-16:0, 2-16:1) <-> cardiolipin (1-16:1, 2-18:1, 3-16:0, 4-18:1) + 1-acylglycerophosphocholine (16:0) | mitochondrial membrane | - | - | -
MLCL (2-18:1, 3-16:0, 4-18:1):PC (1-18:0, 2-16:1) acyltransferase, mitochondrial membrane | monolysocardiolipin (2-18:1, 3-16:0, 4-18:1) + phosphatidylcholine (1-18:0, 2-16:1) <-> cardiolipin (1-16:1, 2-18:1, 3-16:0, 4-18:1) + 1-acylglycerophosphocholine (18:0) | mitochondrial membrane | - | - | -
MLCL (2-18:1, 3-18:0, 4-16:1):PC (1-18:0, 2-18:1) acyltransferase, mitochondrial membrane | monolysocardiolipin (2-18:1, 3-18:0, 4-16:1) + phosphatidylcholine (1-18:0, 2-18:1) <-> 1-acylglycerophosphocholine (18:0) + cardiolipin (1-18:1, 2-18:1, 3-18:0, 4-16:1) | mitochondrial membrane | - | - | -
MLCL (2-18:1, 3-18:1, 4-16:1):PC (1-18:0, 2-18:1) acyltransferase, mitochondrial membrane | monolysocardiolipin (2-18:1, 3-18:1, 4-16:1) + phosphatidylcholine (1-18:0, 2-18:1) <-> 1-acylglycerophosphocholine (18:0) + cardiolipin (1-18:1, 2-18:1, 3-18:1, 4-16:1) | mitochondrial membrane | - | - | -
MLCL (2-18:1, 3-16:0, 4-18:1):PC (1-18:0, 2-18:1) acyltransferase, mitochondrial membrane | monolysocardiolipin (2-18:1, 3-16:0, 4-18:1) + phosphatidylcholine (1-18:0, 2-18:1) <-> 1-acylglycerophosphocholine (18:0) + cardiolipin (1-18:1, 2-18:1, 3-16:0, 4-18:1) | mitochondrial membrane | - | - | -
MLCL (2-18:1, 3-16:1, 4-18:1):PC (1-18:0, 2-18:1) acyltransferase, mitochondrial membrane | monolysocardiolipin (2-18:1, 3-16:1, 4-18:1) + phosphatidylcholine (1-18:0, 2-18:1) <-> 1-acylglycerophosphocholine (18:0) + cardiolipin (1-18:1, 2-18:1, 3-16:1, 4-18:1) | mitochondrial membrane | - | - | -
MLCL (1-16:0, 2-16:1, 4-16:1):PC (1-18:0, 2-16:1) acyltransferase, mitochondrial membrane | monolysocardiolipin (1-16:0, 2-16:1, 4-16:1) + phosphatidylcholine (1-18:0, 2-16:1) <-> cardiolipin (1-16:0, 2-16:1, 3-16:1, 4-16:1) + 1-acylglycerophosphocholine (18:0) | mitochondrial membrane | - | - | -
CL (1-16:0, 2-16:1, 3-16:1, 4-16:1) phospholipase (1-position), mitochondrial membrane | H2O + cardiolipin (1-16:0, 2-16:1, 3-16:1, 4-16:1) -> H+ + palmitate + monolysocardiolipin (2-16:1, 3-16:1, 4-16:1) | mitochondrial membrane | - | - | -
MLCL (1-16:0, 2-16:1, 4-16:1):PC (1-16:0, 2-16:1) acyltransferase, mitochondrial membrane | monolysocardiolipin (1-16:0, 2-16:1, 4-16:1) + phosphatidylcholine (1-16:0, 2-16:1) <-> cardiolipin (1-16:0, 2-16:1, 3-16:1, 4-16:1) + 1-acylglycerophosphocholine (16:0) | mitochondrial membrane | - | - | -
MLCL (1-16:0, 2-16:1, 4-16:1):PC (1-16:1, 2-16:1) acyltransferase, mitochondrial membrane | monolysocardiolipin (1-16:0, 2-16:1, 4-16:1) + phosphatidylcholine (1-16:1, 2-16:1) <-> cardiolipin (1-16:0, 2-16:1, 3-16:1, 4-16:1) + 1-acylglycerophosphocholine (16:1) | mitochondrial membrane | - | - | -
MLCL (1-16:0, 2-16:1, 4-16:1):PC (1-18:1, 2-16:1) acyltransferase, mitochondrial membrane | monolysocardiolipin (1-16:0, 2-16:1, 4-16:1) + phosphatidylcholine (1-18:1, 2-16:1) <-> cardiolipin (1-16:0, 2-16:1, 3-16:1, 4-16:1) + 1-acylglycerophosphocholine (18:1) | mitochondrial membrane | - | - | -
MLCL (2-18:1, 3-16:0, 4-18:1):PC (1-18:1, 2-18:1) acyltransferase, mitochondrial membrane | monolysocardiolipin (2-18:1, 3-16:0, 4-18:1) + phosphatidylcholine (1-18:1, 2-18:1) <-> 1-acylglycerophosphocholine (18:1) + cardiolipin (1-18:1, 2-18:1, 3-16:0, 4-18:1) | mitochondrial membrane | - | - | -
MLCL (2-18:1, 3-16:1, 4-18:1):PC (1-18:1, 2-18:1) acyltransferase, mitochondrial membrane | monolysocardiolipin (2-18:1, 3-16:1, 4-18:1) + phosphatidylcholine (1-18:1, 2-18:1) <-> 1-acylglycerophosphocholine (18:1) + cardiolipin (1-18:1, 2-18:1, 3-16:1, 4-18:1) | mitochondrial membrane | - | - | -
MLCL (1-16:0, 2-16:1, 4-16:1):PC (1-18:1, 2-18:1) acyltransferase, mitochondrial membrane | monolysocardiolipin (1-16:0, 2-16:1, 4-16:1) + phosphatidylcholine (1-18:1, 2-18:1) <-> cardiolipin (1-16:0, 2-16:1, 3-18:1, 4-16:1) + 1-acylglycerophosphocholine (18:1) | mitochondrial membrane | - | - | -
CL (1-16:0, 2-16:1, 3-18:1, 4-16:1) phospholipase (1-position), mitochondrial membrane | H2O + cardiolipin (1-16:0, 2-16:1, 3-18:1, 4-16:1) -> H+ + palmitate + monolysocardiolipin (2-16:1, 3-18:1, 4-16:1) | mitochondrial membrane | - | - | -
MLCL (1-16:0, 2-16:1, 4-16:1):PC (1-16:0, 2-18:1) acyltransferase, mitochondrial membrane | monolysocardiolipin (1-16:0, 2-16:1, 4-16:1) + phosphatidylcholine (1-16:0, 2-18:1) <-> cardiolipin (1-16:0, 2-16:1, 3-18:1, 4-16:1) + 1-acylglycerophosphocholine (16:0) | mitochondrial membrane | - | - | -
MLCL (1-16:0, 2-16:1, 4-16:1):PC (1-16:1, 2-18:1) acyltransferase, mitochondrial membrane | monolysocardiolipin (1-16:0, 2-16:1, 4-16:1) + phosphatidylcholine (1-16:1, 2-18:1) <-> cardiolipin (1-16:0, 2-16:1, 3-18:1, 4-16:1) + 1-acylglycerophosphocholine (16:1) | mitochondrial membrane | - | - | -
MLCL (1-16:0, 2-16:1, 4-16:1):PC (1-18:0, 2-18:1) acyltransferase, mitochondrial membrane | monolysocardiolipin (1-16:0, 2-16:1, 4-16:1) + phosphatidylcholine (1-18:0, 2-18:1) <-> cardiolipin (1-16:0, 2-16:1, 3-18:1, 4-16:1) + 1-acylglycerophosphocholine (18:0) | mitochondrial membrane | - | - | -
MLCL (1-16:0, 2-16:1, 4-18:1):PC (1-18:0, 2-16:1) acyltransferase, mitochondrial membrane | monolysocardiolipin (1-16:0, 2-16:1, 4-18:1) + phosphatidylcholine (1-18:0, 2-16:1) <-> cardiolipin (1-16:0, 2-16:1, 3-16:1, 4-18:1) + 1-acylglycerophosphocholine (18:0) | mitochondrial membrane | - | - | -
CL (1-16:0, 2-16:1, 3-16:1, 4-18:1) phospholipase (1-position), mitochondrial membrane | H2O + cardiolipin (1-16:0, 2-16:1, 3-16:1, 4-18:1) -> H+ + palmitate + monolysocardiolipin (2-16:1, 3-16:1, 4-18:1) | mitochondrial membrane | - | - | -
MLCL (1-16:0, 2-16:1, 4-18:1):PC (1-16:0, 2-16:1) acyltransferase, mitochondrial membrane | monolysocardiolipin (1-16:0, 2-16:1, 4-18:1) + phosphatidylcholine (1-16:0, 2-16:1) <-> cardiolipin (1-16:0, 2-16:1, 3-16:1, 4-18:1) + 1-acylglycerophosphocholine (16:0) | mitochondrial membrane | - | - | -
MLCL (1-16:0, 2-16:1, 4-18:1):PC (1-16:1, 2-16:1) acyltransferase, mitochondrial membrane | monolysocardiolipin (1-16:0, 2-16:1, 4-18:1) + phosphatidylcholine (1-16:1, 2-16:1) <-> cardiolipin (1-16:0, 2-16:1, 3-16:1, 4-18:1) + 1-acylglycerophosphocholine (16:1) | mitochondrial membrane | - | - | -
MLCL (1-16:0, 2-16:1, 4-18:1):PC (1-18:1, 2-16:1) acyltransferase, mitochondrial membrane | monolysocardiolipin (1-16:0, 2-16:1, 4-18:1) + phosphatidylcholine (1-18:1, 2-16:1) <-> cardiolipin (1-16:0, 2-16:1, 3-16:1, 4-18:1) + 1-acylglycerophosphocholine (18:1) | mitochondrial membrane | - | - | -
MLCL (1-16:0, 2-16:1, 4-18:1):PC (1-18:1, 2-18:1) acyltransferase, mitochondrial membrane | monolysocardiolipin (1-16:0, 2-16:1, 4-18:1) + phosphatidylcholine (1-18:1, 2-18:1) <-> 1-acylglycerophosphocholine (18:1) + cardiolipin (1-16:0, 2-16:1, 3-18:1, 4-18:1) | mitochondrial membrane | - | - | -
MLCL (1-16:1, 2-16:1, 4-18:1):PC (1-18:1, 2-18:1) acyltransferase, mitochondrial membrane | monolysocardiolipin (1-16:1, 2-16:1, 4-18:1) + phosphatidylcholine (1-18:1, 2-18:1) <-> 1-acylglycerophosphocholine (18:1) + cardiolipin (1-16:1, 2-16:1, 3-18:1, 4-18:1) | mitochondrial membrane | - | - | -
MLCL (1-18:0, 2-16:1, 4-16:1):PC (1-18:1, 2-16:1) acyltransferase, mitochondrial membrane | monolysocardiolipin (1-18:0, 2-16:1, 4-16:1) + phosphatidylcholine (1-18:1, 2-16:1) <-> cardiolipin (1-18:0, 2-16:1, 3-16:1, 4-16:1) + 1-acylglycerophosphocholine (18:1) | mitochondrial membrane | - | - | -
CL (1-18:0, 2-16:1, 3-16:1, 4-16:1) phospholipase (1-position), mitochondrial membrane | H2O + cardiolipin (1-18:0, 2-16:1, 3-16:1, 4-16:1) -> H+ + monolysocardiolipin (2-16:1, 3-16:1, 4-16:1) + stearate | mitochondrial membrane | - | - | -
MLCL (1-18:0, 2-16:1, 4-16:1):PC (1-16:0, 2-16:1) acyltransferase, mitochondrial membrane | monolysocardiolipin (1-18:0, 2-16:1, 4-16:1) + phosphatidylcholine (1-16:0, 2-16:1) <-> cardiolipin (1-18:0, 2-16:1, 3-16:1, 4-16:1) + 1-acylglycerophosphocholine (16:0) | mitochondrial membrane | - | - | -
MLCL (1-18:0, 2-16:1, 4-16:1):PC (1-16:1, 2-16:1) acyltransferase, mitochondrial membrane | monolysocardiolipin (1-18:0, 2-16:1, 4-16:1) + phosphatidylcholine (1-16:1, 2-16:1) <-> cardiolipin (1-18:0, 2-16:1, 3-16:1, 4-16:1) + 1-acylglycerophosphocholine (16:1) | mitochondrial membrane | - | - | -
MLCL (1-18:0, 2-16:1, 4-16:1):PC (1-18:0, 2-16:1) acyltransferase, mitochondrial membrane | monolysocardiolipin (1-18:0, 2-16:1, 4-16:1) + phosphatidylcholine (1-18:0, 2-16:1) <-> cardiolipin (1-18:0, 2-16:1, 3-16:1, 4-16:1) + 1-acylglycerophosphocholine (18:0) | mitochondrial membrane | - | - | -
MLCL (1-16:0, 2-16:1, 4-18:1):PC (1-18:0, 2-18:1) acyltransferase, mitochondrial membrane | monolysocardiolipin (1-16:0, 2-16:1, 4-18:1) + phosphatidylcholine (1-18:0, 2-18:1) <-> 1-acylglycerophosphocholine (18:0) + cardiolipin (1-16:0, 2-16:1, 3-18:1, 4-18:1) | mitochondrial membrane | - | - | -
MLCL (1-16:1, 2-16:1, 4-18:1):PC (1-18:0, 2-18:1) acyltransferase, mitochondrial membrane | monolysocardiolipin (1-16:1, 2-16:1, 4-18:1) + phosphatidylcholine (1-18:0, 2-18:1) <-> 1-acylglycerophosphocholine (18:0) + cardiolipin (1-16:1, 2-16:1, 3-18:1, 4-18:1) | mitochondrial membrane | - | - | -
MLCL (1-18:0, 2-16:1, 4-16:1):PC (1-18:0, 2-18:1) acyltransferase, mitochondrial membrane | monolysocardiolipin (1-18:0, 2-16:1, 4-16:1) + phosphatidylcholine (1-18:0, 2-18:1) <-> cardiolipin (1-18:0, 2-16:1, 3-18:1, 4-16:1) + 1-acylglycerophosphocholine (18:0) | mitochondrial membrane | - | - | -
CL (1-18:0, 2-16:1, 3-18:1, 4-16:1) phospholipase (1-position), mitochondrial membrane | H2O + cardiolipin (1-18:0, 2-16:1, 3-18:1, 4-16:1) -> H+ + monolysocardiolipin (2-16:1, 3-18:1, 4-16:1) + stearate | mitochondrial membrane | - | - | -
MLCL (1-18:0, 2-16:1, 4-16:1):PC (1-16:0, 2-18:1) acyltransferase, mitochondrial membrane | monolysocardiolipin (1-18:0, 2-16:1, 4-16:1) + phosphatidylcholine (1-16:0, 2-18:1) <-> cardiolipin (1-18:0, 2-16:1, 3-18:1, 4-16:1) + 1-acylglycerophosphocholine (16:0) | mitochondrial membrane | - | - | -
MLCL (1-18:0, 2-16:1, 4-16:1):PC (1-16:1, 2-18:1) acyltransferase, mitochondrial membrane | monolysocardiolipin (1-18:0, 2-16:1, 4-16:1) + phosphatidylcholine (1-16:1, 2-18:1) <-> cardiolipin (1-18:0, 2-16:1, 3-18:1, 4-16:1) + 1-acylglycerophosphocholine (16:1) | mitochondrial membrane | - | - | -
MLCL (1-18:0, 2-16:1, 4-16:1):PC (1-18:1, 2-18:1) acyltransferase, mitochondrial membrane | monolysocardiolipin (1-18:0, 2-16:1, 4-16:1) + phosphatidylcholine (1-18:1, 2-18:1) <-> cardiolipin (1-18:0, 2-16:1, 3-18:1, 4-16:1) + 1-acylglycerophosphocholine (18:1) | mitochondrial membrane | - | - | -
MLCL (1-18:0, 2-16:1, 4-18:1):PC (1-18:1, 2-16:1) acyltransferase, mitochondrial membrane | monolysocardiolipin (1-18:0, 2-16:1, 4-18:1) + phosphatidylcholine (1-18:1, 2-16:1) <-> cardiolipin (1-18:0, 2-16:1, 3-16:1, 4-18:1) + 1-acylglycerophosphocholine (18:1) | mitochondrial membrane | - | - | -
CL (1-18:0, 2-16:1, 3-16:1, 4-18:1) phospholipase (1-position), mitochondrial membrane | H2O + cardiolipin (1-18:0, 2-16:1, 3-16:1, 4-18:1) -> H+ + monolysocardiolipin (2-16:1, 3-16:1, 4-18:1) + stearate | mitochondrial membrane | - | - | -
MLCL (1-18:0, 2-16:1, 4-18:1):PC (1-16:0, 2-16:1) acyltransferase, mitochondrial membrane | monolysocardiolipin (1-18:0, 2-16:1, 4-18:1) + phosphatidylcholine (1-16:0, 2-16:1) <-> cardiolipin (1-18:0, 2-16:1, 3-16:1, 4-18:1) + 1-acylglycerophosphocholine (16:0) | mitochondrial membrane | - | - | -
MLCL (1-18:0, 2-16:1, 4-18:1):PC (1-16:1, 2-16:1) acyltransferase, mitochondrial membrane | monolysocardiolipin (1-18:0, 2-16:1, 4-18:1) + phosphatidylcholine (1-16:1, 2-16:1) <-> cardiolipin (1-18:0, 2-16:1, 3-16:1, 4-18:1) + 1-acylglycerophosphocholine (16:1) | mitochondrial membrane | - | - | -
MLCL (1-18:0, 2-16:1, 4-18:1):PC (1-18:0, 2-16:1) acyltransferase, mitochondrial membrane | monolysocardiolipin (1-18:0, 2-16:1, 4-18:1) + phosphatidylcholine (1-18:0, 2-16:1) <-> cardiolipin (1-18:0, 2-16:1, 3-16:1, 4-18:1) + 1-acylglycerophosphocholine (18:0) | mitochondrial membrane | - | - | -
MLCL (1-18:0, 2-16:1, 4-18:1):PC (1-18:0, 2-18:1) acyltransferase, mitochondrial membrane | monolysocardiolipin (1-18:0, 2-16:1, 4-18:1) + phosphatidylcholine (1-18:0, 2-18:1) <-> 1-acylglycerophosphocholine (18:0) + cardiolipin (1-18:0, 2-16:1, 3-18:1, 4-18:1) | mitochondrial membrane | - | - | -
MLCL (1-18:1, 2-16:1, 4-18:1):PC (1-18:0, 2-18:1) acyltransferase, mitochondrial membrane | monolysocardiolipin (1-18:1, 2-16:1, 4-18:1) + phosphatidylcholine (1-18:0, 2-18:1) <-> 1-acylglycerophosphocholine (18:0) + cardiolipin (1-18:1, 2-16:1, 3-18:1, 4-18:1) | mitochondrial membrane | - | - | -
MLCL (1-16:0, 2-18:1, 4-16:1):PC (1-18:0, 2-16:1) acyltransferase, mitochondrial membrane | monolysocardiolipin (1-16:0, 2-18:1, 4-16:1) + phosphatidylcholine (1-18:0, 2-16:1) <-> cardiolipin (1-16:0, 2-18:1, 3-16:1, 4-16:1) + 1-acylglycerophosphocholine (18:0) | mitochondrial membrane | - | - | -
CL (1-16:0, 2-18:1, 3-16:1, 4-16:1) phospholipase (1-position), mitochondrial membrane | H2O + cardiolipin (1-16:0, 2-18:1, 3-16:1, 4-16:1) -> H+ + palmitate + monolysocardiolipin (2-18:1, 3-16:1, 4-16:1) | mitochondrial membrane | - | - | -
MLCL (2-18:1, 3-16:1, 4-16:1):PC (1-16:0, 2-18:1) acyltransferase, mitochondrial membrane | monolysocardiolipin (2-18:1, 3-16:1, 4-16:1) + phosphatidylcholine (1-16:0, 2-18:1) <-> 1-acylglycerophosphocholine (16:0) + cardiolipin (1-18:1, 2-18:1, 3-16:1, 4-16:1) | mitochondrial membrane | - | - | -
MLCL (2-18:1, 3-16:0, 4-16:1):PC (1-16:0, 2-18:1) acyltransferase, mitochondrial membrane | monolysocardiolipin (2-18:1, 3-16:0, 4-16:1) + phosphatidylcholine (1-16:0, 2-18:1) <-> 1-acylglycerophosphocholine (16:0) + cardiolipin (1-18:1, 2-18:1, 3-16:0, 4-16:1) | mitochondrial membrane | - | - | -
MLCL (2-18:1, 3-18:0, 4-16:1):PC (1-16:0, 2-18:1) acyltransferase, mitochondrial membrane | monolysocardiolipin (2-18:1, 3-18:0, 4-16:1) + phosphatidylcholine (1-16:0, 2-18:1) <-> 1-acylglycerophosphocholine (16:0) + cardiolipin (1-18:1, 2-18:1, 3-18:0, 4-16:1) | mitochondrial membrane | - | - | -
MLCL (2-18:1, 3-18:1, 4-16:1):PC (1-16:0, 2-18:1) acyltransferase, mitochondrial membrane | monolysocardiolipin (2-18:1, 3-18:1, 4-16:1) + phosphatidylcholine (1-16:0, 2-18:1) <-> 1-acylglycerophosphocholine (16:0) + cardiolipin (1-18:1, 2-18:1, 3-18:1, 4-16:1) | mitochondrial membrane | - | - | -
MLCL (2-18:1, 3-16:0, 4-18:1):PC (1-16:0, 2-18:1) acyltransferase, mitochondrial membrane | monolysocardiolipin (2-18:1, 3-16:0, 4-18:1) + phosphatidylcholine (1-16:0, 2-18:1) <-> 1-acylglycerophosphocholine (16:0) + cardiolipin (1-18:1, 2-18:1, 3-16:0, 4-18:1) | mitochondrial membrane | - | - | -